BU (cumbof/muODE): incomplete reductive TCA cycle
Organism: an organism or community that the file does not name
14 reactions and 5 genes.

1. (S)-malate:NAD+ oxidoreductase, EC 1.1.1.37
   NAD + L-Malate <=> H+ + NADH + Oxaloacetate  (cytosol)
   Genes: CP102263_1_258
   KEGG R00342; MetaNetX MNXR101439

2. (S)-malate hydro-lyase (fumarate-forming), EC 4.2.1.2
   L-Malate <=> H2O + Fumarate  (cytosol)
   Genes: CP102263_1_1437
   KEGG R01082; MetaNetX MNXR99705

3. fumarate reductase, EC 1.3.5.1
   Fumarate + Menaquinol 8 => Succinate + Menaquinone 8  (cytosol)
   Genes: CP102263_1_833 or CP102263_1_940

4. Succinate:CoA ligase (ADP-forming), EC 6.2.1.5
   ATP + CoA + Succinate <=> ADP + Phosphate + Succinyl-CoA  (cytosol)
   KEGG R00405; MetaNetX MNXR104635

5. 2-oxoglutarate synthase, EC 1.2.7.3
   CO2 + H+ + Succinyl-CoA + 2 Reducedferredoxin <=> 2-Oxoglutarate + CoA + 2 Oxidizedferredoxin  (cytosol)
   Genes: CP102263_1_741

6. pyruvate ferredoxin oxidoreductase, EC 1.2.7.1
   CO2 + H+ + Acetyl-CoA + 2 Reducedferredoxin <=> Pyruvate + CoA + 2 Oxidizedferredoxin  (cytosol)

7. fumarate reductase complex (i.e. FRD, involved in anaerobic respiration, repressed in aerobic respiration), EC 1.3.5.1
   Succinate + Ubiquinone-8 => Fumarate + Ubiquinol-8  (cytosol)
   Genes: CP102263_1_833 or CP102263_1_940

8. fumarate reductase, EC 1.3.5.1
   Fumarate + 2-Demethylmenaquinol 8 => Succinate + 2-Demethylmenaquinone 8  (cytosol)
   Genes: CP102263_1_833 or CP102263_1_940

9. Succinic dehydrogenase, EC 1.3.5.1
   Succinate + Ubiquinone-6 => Fumarate + Ubiquinol-6  (cytosol)
   Genes: CP102263_1_833 or CP102263_1_940

10. fumarate reductase, EC 1.3.5.1
   Fumarate + Menaquinol6 => Succinate + Menaquinone6  (cytosol)
   Genes: CP102263_1_833 or CP102263_1_940

11. succinate dehydrogenase (menaquinol 7:0 proton), EC 1.3.5.1
   Fumarate [cytosol] + mql7 [extracellular space] <=> Succinate [cytosol] + Menaquinone 7 [extracellular space]
   Genes: CP102263_1_833 or CP102263_1_940

12. succinate dehydrogenase (methylmenaquinol 7: 0proton), EC 1.3.5.1
   Fumarate [cytosol] + methymenaquinol 7 [extracellular space] => Succinate [cytosol] + methylmenaquinone 7 [extracellular space]
   Genes: CP102263_1_833 or CP102263_1_940

13. Itaconate:CoA ligase (ADP-forming), EC 6.2.1.5
   H+ + ATP + CoA + Itaconate <=> ADP + Phosphate + Itaconyl-CoA  (cytosol)
   KEGG R02404; MetaNetX MNXR100884

14. 3-(3,5-Diiodo-4-hydroxyphenyl)lactate:NAD+ oxidoreductase, EC 1.1.1.37
   NAD + 3-(3,5-Diiodo-4-hydroxyphenyl)lactate <=> H+ + NADH + 3,5-Diiodo-4-hydroxyphenylpyruvate  (cytosol)
   Genes: CP102263_1_258
   KEGG R03431; MetaNetX MNXR108165

Genes: CP102263_1_258, CP102263_1_1437, CP102263_1_833, CP102263_1_940, CP102263_1_741